Tyrosine, Tryptophan, and Phenylalanine Metabolism in an organism or community that the file does not name
Subsystem of SRR9220047.asm1 (Gibbons-Lab/2021_microbiome_course_data), a genome-scale metabolic model of an organism or community that the file does not name. It holds 25 reactions and 28 genes.
The model file names no subsystems; reactions are grouped by the subsystem or pathway that their identifiers have in BiGG, VMH, KEGG or MetaCyc, so a group may be only a fragment of its pathway.

reaction | equation | compartment | EC | gene rule | PMID
Amidase | H2O + 2 Phenylacetamide → Ammonium + Phenylacetic acid | cytosol | 3.5.1.11, 3.5.1.4 | k141_114_22 or k141_172_36 | -
3-deoxy-D-arabino-heptulosonate 7-phosphate synthetase | D-Erythrose 4-phosphate + H2O + Phosphoenolpyruvate → 2-Dehydro-3-deoxy-D-arabino-heptonate 7-phosphate + Phosphate | cytosol | 2.5.1.54 | k141_116_28 or k141_69_4 | -
3-dehydroquinate synthase | 2-Dehydro-3-deoxy-D-arabino-heptonate 7-phosphate → 3-Dehydroquinate + Phosphate | cytosol | 4.2.3.4 | k141_116_29 | -
3-dehydroquinate dehydratase, irreversible | 3-Dehydroquinate → 3-Dehydroshikimate + H2O | cytosol | 4.2.1.10 | k141_116_29 or k141_147_5 or k141_22_22 or k141_80_62 | -
Shikimate dehydrogenase | 3-Dehydroshikimate + H+ + NADPH ⇌ NADP+ + Shikimate | cytosol | 1.1.1.25, 1.1.1.282 | k141_116_29 or k141_69_5 | -
Shikimate kinase | ATP + Shikimate → ADP + H+ + Shikimate 5-phosphate | cytosol | 2.7.1.71 | k141_116_29 or k141_116_33 | -
3-phosphoshikimate 1-carboxyvinyltransferase | Phosphoenolpyruvate + Shikimate 5-phosphate ⇌ 5-O-(1-Carboxyvinyl)-3-phosphoshikimate + Phosphate | cytosol | 2.5.1.19 | k141_116_29 or k141_116_32 | -
Chorismate synthase | 5-O-(1-Carboxyvinyl)-3-phosphoshikimate → Chorismate + Phosphate | cytosol | 4.2.3.5 | k141_116_30 | -
Anthranilate synthase | Chorismate + L-Glutamine → Anthranilate + L-Glutamate + H+ + Pyruvate | cytosol | 4.1.3.27 | k141_21_21 or k141_21_22 or k141_21_23 or (k141_21_20 and k141_21_23) or (k141_21_21 and k141_21_23) or (k141_21_22 and k141_21_23) | -
Anthranilate phosphoribosyltransferase | Anthranilate + 5-Phospho-alpha-D-ribose 1-diphosphate → Diphosphate + N-(5-Phospho-D-ribosyl)anthranilate | cytosol | 2.4.2.18 | k141_21_21 or k141_21_23 | -
Phosphoribosylanthranilate isomerase (irreversible) | N-(5-Phospho-D-ribosyl)anthranilate → 1-(2-Carboxyphenylamino)-1-deoxy-D-ribulose 5-phosphate | cytosol | 5.3.1.24 | k141_21_19 or k141_21_20 | -
Indole-3-glycerol-phosphate synthase | 1-(2-Carboxyphenylamino)-1-deoxy-D-ribulose 5-phosphate + H+ → C'-(3-Indolyl)-glycerol 3-phosphate + CO2 + H2O | cytosol | 4.1.1.48 | k141_21_20 | -
Tryptophan synthase (indoleglycerol phosphate) | C'-(3-Indolyl)-glycerol 3-phosphate + L-Serine → Glyceraldehyde 3-phosphate + H2O + L-Tryptophan | cytosol | 4.2.1.20 | k141_21_17 or k141_21_18 or (k141_21_17 and k141_21_18) | -
Tryptophan synthase (indoleglycerol phosphate) | C'-(3-Indolyl)-glycerol 3-phosphate → Glyceraldehyde 3-phosphate + Indole | cytosol | 4.1.2.8, 4.2.1.20 | k141_21_17 or k141_21_18 or (k141_21_17 and k141_21_18) | -
Tryptophan synthase (indole) | Indole + L-Serine → H2O + L-Tryptophan | cytosol | 4.2.1.122, 4.2.1.20 | k141_21_18 or (k141_21_17 and k141_21_18) | -
Phenylalanine transaminase | 2-Oxoglutarate + L-Phenylalanine ⇌ L-Glutamate + Phenylpyruvate | cytosol | 2.6.1.1, 2.6.1.5, 2.6.1.57, 2.6.1.9 | k141_116_15 or k141_128_65 or k141_137_5 or k141_180_57 or k141_193_29 or k141_72_9 | -
Tyrosine transaminase | 2-Oxoglutarate + L-Tyrosine ⇌ 3-(4-Hydroxyphenyl)pyruvate + L-Glutamate | cytosol | 2.6.1.1, 2.6.1.5, 2.6.1.57, 2.6.1.9 | k141_116_15 or k141_128_65 or k141_137_5 or k141_180_57 or k141_193_29 or k141_72_9 | -
Tyrosine transaminase  irreversible | 3-(4-Hydroxyphenyl)pyruvate + L-Glutamate → 2-Oxoglutarate + L-Tyrosine | cytosol | 2.6.1.1, 2.6.1.5, 2.6.1.57, 2.6.1.9 | k141_193_29 | -
Chorismate mutase | Chorismate → Prephenate | cytosol | 5.4.99.5 | k141_116_28 or k141_116_34 or k141_189_11 or k141_69_4 | -
Prephenate dehydrogenase | NAD+ + Prephenate → 3-(4-Hydroxyphenyl)pyruvate + CO2 + NADH | cytosol | 1.3.1.12 | k141_116_31 or k141_116_32 | -
Prephenate dehydrogenase  NADP | NADP+ + Prephenate → 3-(4-Hydroxyphenyl)pyruvate + CO2 + NADPH | cytosol | 1.3.1.13 | k141_116_31 | -
Prephenate dehydratase | H+ + Prephenate → CO2 + H2O + Phenylpyruvate | cytosol | 4.2.1.51, 4.2.1.91 | k141_116_34 or k141_189_11 | -
Indole 3 pyruvate decarboxylase | H+ + Indolepyruvate ⇌ CO2 + Indole 3 acetaldehyde | cytosol | 4.1.1.43, 4.1.1.74 | - | -
Quinate dehydrogenase | NAD+ + Quinate → 3-Dehydroquinate + H+ + NADH | cytosol | 1.1.1.24, 1.1.1.282 | k141_69_5 | -
Quinate dehydrogenase (NADP) | NADP+ + Quinate → 3-Dehydroquinate + H+ + NADPH | cytosol | - | k141_69_5 | -